Glutathione metabolism in Salmonella enterica subsp enterica serovar Newport str CVM 21539
Subsystem of AGORA2 Salmonella enterica subsp enterica serovar Newport str CVM 21539, a genome-scale metabolic model of Salmonella enterica subsp enterica serovar Newport str CVM 21539, version 2.01. It holds 13 reactions and 24 genes.

- L-cysteinylglycine + H2O => L-cysteine + Glycine in the cytosol. Alanyl Aminopeptidase (Cys-Gly) (EC 3.4.11.1, 3.4.11.2, 3.4.11.23, 3.4.13.-, 3.4.13.18), encoded by (WP_001018214.1 or SEEN539_RS31005) or SEEN539_RS32735 or SEEN539_RS33705 or SEEN539_RS39260 or SEEN539_RS26730 or (WP_000133541.1 or SEEN539_RS43490) or (SEEN539_RS26730 or SEEN539_RS32505). Rhea 28786; KEGG R00899; MetaNetX MNXR95828.
- ATP + L-cysteine + L-glutamate => ADP + gamma-L-Glutamyl-L-cysteine + H+ + phosphate in the cytosol. Gamma-Glutamylcysteine Synthetase (EC 6.3.2.2), encoded by WP_000611821.1 or SEEN539_RS45165 or WP_001196918.1. Rhea 13288; KEGG R00894; MetaNetX MNXR100074.
- ATP + gamma-L-Glutamyl-L-cysteine + Glycine => ADP + Reduced glutathione + H+ + phosphate in the cytosol. Glutathione Synthetase (EC 6.3.2.3), encoded by SEEN539_RS36445 or WP_000593248.1. Rhea 13560; KEGG R00497; MetaNetX MNXR100450.
- 15(S)-HPETE(1-) + 2 Reduced glutathione <=> Oxidized glutathione + H2O + (15S)-15-Hydroxy-5,8,11-cis-13-trans-eicosatetraenoate in the cytosol. Glutathione: 15-HPETE oxidoreductase, encoded by WP_001181565.1 or SEEN539_RS27765.
- 2 Reduced glutathione + NADP+ <=> Oxidized glutathione + H+ + NADPH in the cytosol. glutathione disulfide reductase (EC 1.8.1.7), encoded by SEEN539_RS25480. MetaNetX MNXR2826.
- 2 Reduced glutathione + Hydrogen peroxide => Oxidized glutathione + 2 H2O in the cytosol. Glutathione Peroxidase (EC 1.11.1.9), encoded by (SEEN539_RS27765 or WP_001181565.1) or (SEEN539_RS27765 or WP_001181565.1). MetaNetX MNXR2828.
- (gamma-Glutamylcysteine)n-glycine + Reduced glutathione <=> [Glu(-Cys)]n+1-Gly + Glycine in the cytosol. Glutathione:poly(4-glutamyl-cysteinyl)glycine 4-glutamylcysteinyltransferase, encoded by WP_000805108.1.
- gamma-L-Glutamyl-L-cysteine => 5-oxoprolinate + L-cysteine in the cytosol. (5-L-Glutamyl)-L-Amino-Acid 5-Glutamyltransferase (Cyclizing) (EC 2.3.2.4), encoded by WP_001219167.1. KEGG R02743; MetaNetX MNXR105350.
- 5-oxoprolinate + ATP + 2 H2O => ADP + L-glutamate + H+ + phosphate in the cytosol. 5-Oxoproline Amidohydrolase (ATP-Hydrolysing) (Ir) (EC 3.5.2.9), encoded by SEEN539_RS36530 or WP_000105550.1. MetaNetX MNXR33124.
- L-3-Cyanoalanine + L-glutamate + H+ <=> gamma-Glutamyl-beta-cyanoalanine + H2O in the cytosol. (5-Glutamyl)-peptide:amino-acid 5-glutamyltransferase (EC 2.3.2.2), encoded by SEEN539_RS25260. MetaNetX MNXR74185.
- L-3-Cyanoalanine + L-glutamate + 2 H+ => gamma-Glutamyl-3-aminopropiononitrile + CO2 + H2O in the cytosol. (5-Glutamyl)-peptide:amino-acid 5-glutamyltransferase (EC 2.3.2.2), encoded by SEEN539_RS25260. MetaNetX MNXR79647.
- L-cysteinylglycine + L-glutamate => Reduced glutathione + H2O in the cytosol. Gamma-glutamyltransferase (EC 2.3.2.2), encoded by SEEN539_RS25260. MetaNetX MNXR31648.
- N1,N8-Bis(glutathionyl)spermidine + Hydroperoxide <=> H2O + ROH + Trypanothione disulfide in the cytosol. trypanothione:hydroperoxide oxidoreductase, encoded by WP_001068686.1 or WP_000152297.1.